Glyoxylate and dicarboxylate metabolism - Streptococcus suis SS12 (serotype 1/2)
KEGG pathway suo00630
Organism: Streptococcus suis SS12 (serotype 1/2) (Prokaryotes > Bacteria > Bacilli > Streptococcus)
The steps and any description are KEGG's general ones. This genome's genes are matched to them by orthology.
Class: Metabolism > Carbohydrate metabolism

[Reactions]
  Acetyl-CoA => Acetoacetyl-CoA. 2 Acetyl-CoA <=> CoA + Acetoacetyl-CoA (R00238, EC 2.3.1.9). Catalysed by acetyl-CoA C-acetyltransferase: SSU12_1588.
  2-Phosphoglycolate => Glycolate. 2-Phosphoglycolate + H2O <=> Glycolate + Orthophosphate (R01334, EC 3.1.3.18). Catalysed by phosphoglycolate phosphatase: SSU12_1392.
  Glycine => L-Serine. 5,10-Methylenetetrahydrofolate + Glycine + H2O <=> Tetrahydrofolate + L-Serine (R00945, EC 2.1.2.1). Catalysed by glycine hydroxymethyltransferase: glyA (SSU12_0794).
  Glycine => Ammonia. Glycine + Tetrahydrofolate + NAD+ <=> 5,10-Methylenetetrahydrofolate + Ammonia + CO2 + NADH + H+ (R01221, EC 1.4.1.27). Catalysed by dihydrolipoyl dehydrogenase: SSU12_1775.
  Acetyl-CoA + Oxaloacetate <=> Citrate. Citrate + CoA <=> Acetyl-CoA + H2O + Oxaloacetate (R00351, EC 2.3.3.1, 2.3.3.5). Catalysed by citrate synthase: SSU12_1107.
  Citrate <=> cis-Aconitate. Citrate <=> cis-Aconitate + H2O (R01325, EC 4.2.1.3). Catalysed by aconitate hydratase: SSU12_1108.
  cis-Aconitate <=> Isocitrate. Isocitrate <=> cis-Aconitate + H2O (R01900, EC 4.2.1.3). Catalysed by aconitate hydratase: SSU12_1108.
  L-Glutamate => L-Glutamine. ATP + L-Glutamate + Ammonia <=> ADP + Orthophosphate + L-Glutamine (R00253, EC 6.3.1.2). Catalysed by glutamine synthetase: SSU12_0157.
  D-Glycerate => 2-Phospho-D-glycerate. D-Glycerate + ATP <=> 2-Phospho-D-glycerate + ADP (R08572, EC 2.7.1.165). Catalysed by glycerate 2-kinase: SSU12_1391.
  4-Hydroxy-2-oxoglutarate <=> Pyruvate + Glyoxylate (R00470, EC 4.1.3.42). Catalysed by 2-dehydro-3-deoxyphosphogluconate aldolase / (4S)-4-hydroxy-2-oxoglutarate aldolase: SSU12_1069, SSU12_1125.

[Compounds on the reference map, across all species]
Oxygen; CO2; Ammonia; Pyruvate; Acetyl-CoA; L-Glutamate; 2-Oxoglutarate; Hydrogen peroxide; Acetate; Oxaloacetate; Glycine; Succinate; Glyoxylate; L-Aspartate; Formate; L-Glutamine; L-Serine; Succinyl-CoA; Propanoyl-CoA; Glycerone phosphate; Butanoyl-CoA; (S)-Malate; Citrate; Glycolate; Hydroxypyruvate; 3-Phospho-D-glycerate; Oxalate; D-Glycerate; Glycolaldehyde; Isocitrate; Oxalyl-CoA; Acetoacetyl-CoA; cis-Aconitate; meso-Tartaric acid; 2-Phospho-D-glycerate; (S)-Methylmalonyl-CoA; Formyl-CoA; Crotonoyl-CoA; Pentanoyl-CoA; (R,R)-Tartaric acid; Dihydroxyfumarate; 2-Phosphoglycolate; 4-Hydroxy-2-oxoglutarate; 2-Hydroxy-3-oxopropanoate; D-Ribulose 1,5-bisphosphate; (R)-Methylmalonyl-CoA; Ethylene glycol; Mesaconate; 3-Ethylmalate; 3-Oxalomalate; 3-Propylmalate; Formyl phosphate; 2-Hydroxy-3-oxoadipate; 2-Hydroxy-3-oxosuccinate; trans-2,3-Epoxysuccinate; (R)-3-Hydroxybutanoyl-CoA; L-threo-3-Methylaspartate; L-Malyl-CoA; Iminoaspartate; L-erythro-3-Methylmalyl-CoA; 2-Methylfumaryl-CoA; N-Formylderivatives; (2S)-Ethylmalonyl-CoA; (2S)-Methylsuccinyl-CoA; D-erythro-3-Hydroxyaspartate; (2R)-Ethylmalonyl-CoA; D-Ribulose 1-phosphate

[Related pathways]
  Glycolysis / Gluconeogenesis; Citrate cycle (TCA cycle); Pentose phosphate pathway; Ascorbate and aldarate metabolism; Fatty acid degradation; Purine metabolism; Alanine, aspartate and glutamate metabolism; Glycine, serine and threonine metabolism; Cysteine and methionine metabolism; Pyruvate metabolism; Carbon fixation by Calvin cycle; Vitamin B6 metabolism; Nitrogen metabolism
